One subsystem of 626937.0 (lanl/friendlyNets), a genome-scale metabolic model of Christensenella minuta: 12 reactions and 9 genes.
The model file names no subsystems; reactions are grouped by the subsystem or pathway that their identifiers have in BiGG, VMH, KEGG or MetaCyc, so a group may be only a fragment of its pathway.

1. acetyl-CoA:3-methyl-2-oxobutanoate C-acetyltransferase (thioester-hydrolysing, carboxymethyl-forming), EC 2.3.3.13, 4.1.3.12
   H2O + Acetyl-CoA + 3-Methyl-2-oxobutanoate -> 2-Isopropylmalate + CoA + H+  (cytosol)
   Genes: B1H56_RS08520 [WP_066523188.1]

2. 2-Isopropylmalate hydro-lyase, EC 4.2.1.33
   2-Isopropylmalate <-> H2O + 2-Isopropylmaleate  (cytosol)
   Genes: (leuD [WP_066523184.1] and leuC [WP_066523203.1]) or leuC [WP_066523203.1] or leuD [WP_066523184.1]

3. 3-Isopropylmalate hydro-lyase, EC 4.2.1.33
   3-Isopropylmalate <-> 2-Isopropylmaleate + H2O  (cytosol)
   Genes: (leuD [WP_066523184.1] and leuC [WP_066523203.1]) or leuC [WP_066523203.1] or leuD [WP_066523184.1]

4. (R)-2,3-Dihydroxy-3-methylpentanoate:NADP+ oxidoreductase (isomerizing), EC 1.1.1.86
   2,3-Dihydroxy-3-methylvalerate + NADP <-> (R)-3-Hydroxy-3-methyl-2-oxopentanoate + NADPH + H+  (cytosol)
   Genes: ilvC [WP_066523205.1]

5. 3-Isopropylmalate:NAD+ oxidoreductase, EC 1.1.1.85
   NAD + 3-Isopropylmalate <-> 2-isopropyl-3-oxosuccinate + NADH + H+  (cytosol)
   Genes: leuB [WP_066522109.1]

6. 2-Oxo-4-methyl-3-carboxypentanoate decarboxylation
   H+ + 2-isopropyl-3-oxosuccinate -> CO2 + 4MOP  (cytosol)

7. (R)-2,3-Dihydroxy-3-methylpentanoate hydro-lyase, EC 4.2.1.9
   2,3-Dihydroxy-3-methylvalerate -> H2O + 3MOP  (cytosol)
   Genes: ilvD [WP_066523190.1]

8. (2R,3S)-3-methylmalate:NAD+ oxidoreductase, EC 1.1.1.85
   NADH + CO2 + 2-Oxobutyrate <-> D-erythro-3-Methylmalate + NAD  (cytosol)
   Genes: leuB [WP_066522109.1]

9. (R)-2,3-Dihydroxy-3-methylbutanoate:NADP+ oxidoreductase (isomerizing), EC 1.1.1.86
   NADP + 2,3-Dihydroxy-isovalerate <-> 2-Oxo-3-hydroxyisovalerate + NADPH + H+  (cytosol)
   Genes: ilvC [WP_066523205.1]

10. rxn05109, EC 2.3.1.182
   H2O + Pyruvate + Acetyl-CoA -> D-Citramalate + CoA + H+  (cytosol)
   Genes: cimA [WP_066523186.1]

11. pyruvate:2-oxobutanoate acetaldehydetransferase (decarboxylating), EC 2.2.1.6
   Pyruvate + H+ + 2-Oxobutyrate -> 2-Aceto-2-hydroxybutanoate + CO2  (cytosol)
   Genes: ilvN [WP_066523207.1] or ilvB [WP_066523192.1]

12. (S)-2-Aceto-2-hydroxybutanoate:NADP+ oxidoreductase (isomerizing), EC 1.1.1.86, 5.4.99.3
   2-Aceto-2-hydroxybutanoate -> (R)-3-Hydroxy-3-methyl-2-oxopentanoate  (cytosol)

Genes: B1H56_RS08520, ilvC, leuD, leuC, leuB, ilvD, cimA, ilvN, ilvB

Subsystem: Valine, leucine and isoleucine biosynthesis